Glyoxylate and dicarboxylate metabolism in an organism or community that the file does not name
Subsystem of ModelinRefCondition_asn_L_c (bgoli/cbmpy-dev), a genome-scale metabolic model of an organism or community that the file does not name. It holds 5 reactions.
The model file names no subsystems; reactions are grouped by the subsystem or pathway that their identifiers have in BiGG, VMH, KEGG or MetaCyc, so a group may be only a fragment of its pathway.

reaction | equation | compartment | EC | gene rule | PMID
2-dehydro-3-deoxy-phosphogluconate aldolase | 4-Hydroxy-2-oxoglutarate <=> Pyruvate + Glyoxylate | cytosol | 4.1.3.16, 4.1.3.42 | - | -
serine-glyoxilate aminotransferase | Glyoxylate + L-Serine <=> Glycine + Hydroxypyruvate | cytosol | 2.6.1.45 | - | -
glyoxylate dehydrogenase | O2 + H2O + Glyoxylate <=> H+ + Hydrogen peroxide + Oxalate | cytosol | 1.2.3.5 | - | -
Glycolate oxidase | O2 + Glycolate => Hydrogen peroxide + Glyoxylate | cytosol | 1.1.3.15 | - | -
Formate Dehydrogenase (ferrocytochrome c6) (periplasm) | 2 Ferricytochrome c6 [periplasm] + Formate [cytosol] => H+ [cytosol] + CO2 [cytosol] + 2 Ferrocytochrome c6 [periplasm] | several | - | - | -